Path2Models BMID000000140956: Polycyclic aromatic hydrocarbon degradation
Organism: Pseudomonas mendocina (strain NK-01)
1 reaction and 4 genes.
The model assigns no subsystems; reactions are grouped by the KEGG pathway of their KEGG reaction, so a group may be only a fragment of its pathway. Arrows are two-way because the pipeline did not curate directions.

reaction | equation | compartment | EC | gene rule | PMID
MNXR4119_i: Protocatechuate:oxygen 3,4-oxidoreductase (decyclizing) | 2 H(+) + 3-carboxy-cis,cis-muconate(3-) <=> 3,4-dihydroxybenzoate + dioxygen | intracellular | 1.13.11.3 | MDS_4175 or MDS_4176 or MetaCyc_GIWS_4235_MONOMER or MetaCyc_GIWS_4236_MONOMER | -

Genes: MDS_4175, MDS_4176, MetaCyc_GIWS_4235_MONOMER, MetaCyc_GIWS_4236_MONOMER